Cardiolipin Biosynthesis CL(22:5(7Z,10Z,13Z,16Z,19Z)/18:2(9Z,12Z)/20:3(11Z,14Z,17Z)/22:5(7Z,10Z,13Z,16Z,19Z)) (SMP0243527)

Organism: Homo sapiens
Category: Metabolite Pathway / Metabolic

Reactions among these elements:
1. Dihydroxyacetone phosphate + NADH => Glycerol 3-phosphate + NAD; catalyst: Glycerol-3-phosphate dehydrogenase [NAD(+)], cytoplasmic (GPD1)
2. Clupanodonoyl-CoA + Glycerol 3-phosphate => Coenzyme A + LysoPA(22:5(7Z,10Z,13Z,16Z,19Z)/0:0); catalyst: Glycerol-3-phosphate acyltransferase (GPAM)
3. LysoPA(22:5(7Z,10Z,13Z,16Z,19Z)/0:0) + Linoleoyl-CoA => PA(22:5(7Z,10Z,13Z,16Z,19Z)/18:2(9Z,12Z)) + Coenzyme A; catalyst: 1-Acyl-sn-glycerol-3-phosphate acyltransferase epsilon (AGPAT5)
4. Cytidine triphosphate + PA(22:5(7Z,10Z,13Z,16Z,19Z)/18:2(9Z,12Z)) => Pyrophosphate + CDP-DG(22:5(7Z,10Z,13Z,16Z,19Z)/18:2(9Z,12Z)); catalyst: Phosphatidate cytidylyltransferase 2 (CDS2)
5. CDP-DG(22:5(7Z,10Z,13Z,16Z,19Z)/18:2(9Z,12Z)) + Glycerol 3-phosphate => PGP(22:5(7Z,10Z,13Z,16Z,19Z)/18:2(9Z,12Z)) + Cytidine monophosphate; catalyst: CDP-diacylglycerol--glycerol-3-phosphate 3-phosphatidyltransferase, mitochondrial (PGS1)

Proteins:
Glycerol-3-phosphate dehydrogenase [NAD(+)], cytoplasmic (GPD1, P21695); 1-Acyl-sn-glycerol-3-phosphate acyltransferase epsilon (AGPAT5, Q9NUQ2); Phosphatidate cytidylyltransferase 2 (CDS2, O95674); CDP-diacylglycerol--glycerol-3-phosphate 3-phosphatidyltransferase, mitochondrial (PGS1, Q32NB8); Phosphatidylglycerophosphatase and protein-tyrosine phosphatase 1 (PTPMT1, Q8WUK0); Cardiolipin synthase (CRLS1, Q9UJA2); Glycerol-3-phosphate acyltransferase

Genes in the diagram:
GPAM

Metabolites:
CDP-DG(22:5(7Z,10Z,13Z,16Z,19Z)/18:2(9Z,12Z)); Clupanodonoyl-CoA; Coenzyme A; Cytidine monophosphate; Cytidine triphosphate; Dihydroxyacetone phosphate; Glycerol 3-phosphate; Hydrogen Ion; Linoleoyl-CoA; LysoPA(22:5(7Z,10Z,13Z,16Z,19Z)/0:0); NAD; NADH; PA(22:5(7Z,10Z,13Z,16Z,19Z)/18:2(9Z,12Z)); PG(16:0/16:0); PGP(22:5(7Z,10Z,13Z,16Z,19Z)/18:2(9Z,12Z)); Phosphate; Pyrophosphate; Water

Summary:
Cardiolipin (CL) is an important component of the inner mitochondrial membrane where it constitutes about 20% of the total lipid composition. It is essential for the optimal function of numerous enzymes that are involved in mitochondrial energy metabolism (Wikipedia). Cardiolipin biosynthesis occurs mainly in the mitochondria, but there also exists an alternative synthesis route for CDP-diacylglycerol that takes place in the endoplasmic reticulum. This second route may supplement this pathway. All membrane-localized enzymes are coloured dark green in the image. First, dihydroxyacetone phosphate (or glycerone phosphate) from glycolysis is used by the cytosolic enzyme glycerol-3-phosphate dehydrogenase [NAD(+)] to synthesize sn-glycerol 3-phosphate. Second, the mitochondrial outer membrane enzyme glycerol-3-phosphate acyltransferase esterifies an acyl-group to the sn-1 position of sn-glycerol 3-phosphate to form 1-acyl-sn-glycerol 3-phosphate (lysophosphatidic acid or LPA). Third, the enzyme 1-acyl-sn-glycerol-3-phosphate acyltransferase converts LPA into phosphatidic acid (PA or 1,2-diacyl-sn-glycerol 3-phosphate) by esterifying an acyl-group to the sn-2 position of the glycerol backbone. PA is then transferred to the inner mitochondrial membrane to continue cardiolipin synthesis. Fourth, magnesium-dependent phosphatidate cytidylyltransferase catalyzes the conversion of PA into CDP-diacylglycerol. Fifth, CDP-diacylglycerol--glycerol-3-phosphate 3-phosphatidyltransferase synthesizes phosphatidylglycerophosphate (PGP). Sixth, phosphatidylglycerophosphatase and protein-tyrosine phosphatase dephosphorylates PGP to form phosphatidylglycerol (PG). Last, cardiolipin synthase catalyzes the synthesis of cardiolipin by transferring a phosphatidyl group from a second CDP-diacylglycerol to PG. It requires a divalent metal cation cofactor.

References:
PMID 16678169, PMID 21173190, PMID 22409430, PMID 16460752, PMID 24549054, PMID 7772607, PMID 14702039, PMID 17974005